3,8-divinyl-chlorophyllide a biosynthesis I (aerobic, light-dependent) in an organism or community that the file does not name
Subsystem of SGB_006 (petemeng/metagenomics-best-practices), a genome-scale metabolic model of an organism or community that the file does not name. It holds 7 reactions and 2 genes.

1. Uroporphyrinogen-III carboxy-lyase, EC 4.1.1.37
   4 H+ + UroporphyrinogenIII -> 4 CO2 + CoproporphyrinogenIII  (cytosol)
   Genes: SGB_006__k141_34136_1

2. Coproporphyrinogen:oxygen oxidoreductase(decarboxylating), EC 1.3.3.3
   2 H+ + O2 + CoproporphyrinogenIII -> 2 H2O + 2 CO2 + ProtoporphyrinogenIX  (cytosol)
   Genes: SGB_006__k141_14768_6

3. Protoporphyrinogen-IX:oxygen oxidoreductase, EC 1.3.3.4
   3 O2 + 2 ProtoporphyrinogenIX -> 6 H2O + 2 Protoporphyrin  (cytosol)

4. protoporphyrinogen oxidase (aerobic), EC 1.3.3.4
   1.5 O2 + ProtoporphyrinogenIX -> 3 H2O + Protoporphyrin  (cytosol)

5. protoporphyrinogen oxidase (anaerobic), EC 1.3.3.4
   3 Fumarate + ProtoporphyrinogenIX -> Protoporphyrin + 3 Succinate  (cytosol)

6. coproporphyrinogen oxidase, EC 1.3.3.3
   2 H+ + 2 O2 + CoproporphyrinogenIII -> 2 CO2 + 2 H2O2 + ProtoporphyrinogenIX  (cytosol)
   Genes: SGB_006__k141_14768_6

7. Uroporphyrinogen I carboxy-lyase, EC 4.1.1.37
   4 H+ + UroporphyrinogenI -> 4 CO2 + CoproporphyrinogenI  (cytosol)
   Genes: SGB_006__k141_34136_1